Pathway: Carbon metabolism - Oscillibacter valericigenes
KEGG pathway ova01200
Organism: Oscillibacter valericigenes (Prokaryotes > Bacteria > Clostridia > Oscillibacter)
Projected from a reference pathway through KEGG orthologs, so not all of it need apply to this organism.
Class: Pathway map

Carbon metabolism is the most basic aspect of life. This map presents an overall view of central carbon metabolism, where the number of carbons is shown for each compound denoted by a circle, excluding a cofactor (CoA, CoM, THF, or THMPT) that is replaced by an asterisk. The map contains carbon utilization pathways of glycolysis (map00010), pentose phosphate pathway (map00030), and citrate cycle (map00020), and six known carbon fixation pathways (map00710 and map00720) as well as some pathways of methane metabolism (map00680). The six carbon fixation pathways are: (1) reductive pentose phosphate cycle (Calvin cycle) in plants and cyanobacteria that perform oxygenic photosynthesis, (2) reductive citrate cycle in photosynthetic green sulfur bacteria and some chemolithoautotrophs, (3) 3-hydroxypropionate bi-cycle in photosynthetic green nonsulfur bacteria, two variants of 4-hydroxybutyrate pathways in Crenarchaeota called (4) hydroxypropionate-hydroxybutyrate cycle and (5) dicarboxylate-hydroxybutyrate cycle, and (6) reductive acetyl-CoA pathway in methanogenic bacteria.

Glycine cleavage system (module M00621, complete in this genome):
Step 1: Glycine + Lipoylprotein <=> [Protein]-S8-aminomethyldihydrolipoyllysine + CO2 (R03425, EC 1.4.4.2). Catalysed by glycine cleavage system P protein (glycine dehydrogenase) subunit 1: OBV_04740, gcvPA (OBV_38940); glycine cleavage system P protein (glycine dehydrogenase) subunit 2: OBV_04750, OBV_38930.
Step 2: [Protein]-S8-aminomethyldihydrolipoyllysine + Tetrahydrofolate <=> Dihydrolipoylprotein + 5,10-Methylenetetrahydrofolate + Ammonia (R04125, EC 2.1.2.10). Catalysed by glycine cleavage system T protein (aminomethyltransferase): OBV_38960.
Step 3: Dihydrolipoylprotein => Lipoylprotein. Dihydrolipoylprotein + NAD+ <=> Lipoylprotein + NADH + H+ (R03815, EC 1.8.1.4). Catalysed by dihydrolipoyl dehydrogenase: acoL (OBV_21380), lpd (OBV_26990), lpd (OBV_38920).
Step 4: From the substrate of step 2: Glycine + Tetrahydrofolate => Ammonia + 5,10-Methylenetetrahydrofolate. Glycine + Tetrahydrofolate + NAD+ <=> 5,10-Methylenetetrahydrofolate + Ammonia + CO2 + NADH + H+ (R01221, EC 1.4.1.27). Catalysed by glycine cleavage system P protein (glycine dehydrogenase) subunit 1: OBV_04740, gcvPA; glycine cleavage system P protein (glycine dehydrogenase) subunit 2: OBV_04750, OBV_38930; dihydrolipoyl dehydrogenase: acoL, lpd; glycine cleavage system T protein (aminomethyltransferase): OBV_38960; glycine cleavage system H protein: gcvH (OBV_38950).

Pyruvate oxidation, pyruvate => acetyl-CoA (module M00307, complete in this genome):
Step 1: Pyruvate + Thiamin diphosphate => 2-(alpha-Hydroxyethyl)thiamine diphosphate. Reaction R00014. No gene is listed for this step.
Step 2: 2-(alpha-Hydroxyethyl)thiamine diphosphate + Enzyme N6-(lipoyl)lysine => [Dihydrolipoyllysine-residue acetyltransferase] S-acetyldihydrolipoyllysine + Thiamin diphosphate. Reaction R03270. No gene is listed for this step.
Step 3: [Dihydrolipoyllysine-residue acetyltransferase] S-acetyldihydrolipoyllysine => Acetyl-CoA + Enzyme N6-(dihydrolipoyl)lysine. Acetyl-CoA + Enzyme N6-(dihydrolipoyl)lysine <=> CoA + [Dihydrolipoyllysine-residue acetyltransferase] S-acetyldihydrolipoyllysine (R02569, EC 2.3.1.12). Catalysed by pyruvate dehydrogenase E2 component (dihydrolipoyllysine-residue acetyltransferase): acoC (OBV_21370), pdhC (OBV_26970).
- Alternative to steps 1-3: Pyruvate => Acetyl-CoA. Pyruvate + CoA + NAD+ <=> Acetyl-CoA + CO2 + NADH + H+ (R00209, EC 1.2.1.104). Catalysed by dihydrolipoyl dehydrogenase: acoL, lpd; pyruvate dehydrogenase E2 component (dihydrolipoyllysine-residue acetyltransferase): acoC, pdhC. Alternatively: 2 Reduced ferredoxin + Acetyl-CoA + CO2 + 2 H+ <=> 2 Oxidized ferredoxin + Pyruvate + CoA (R01196, EC 1.2.7.1, 1.2.7.11). Catalysed by pyruvate ferredoxin oxidoreductase alpha subunit: porA (OBV_04870), porA (OBV_13490); pyruvate ferredoxin oxidoreductase beta subunit: porB (OBV_04880), porB (OBV_13500); pyruvate ferredoxin oxidoreductase delta subunit: porD (OBV_04860), porD (OBV_13480); pyruvate ferredoxin oxidoreductase gamma subunit: porC (OBV_04850), porC (OBV_13470); 2-oxoglutarate/2-oxoacid ferredoxin oxidoreductase subunit alpha: vorA (OBV_38010); 2-oxoglutarate/2-oxoacid ferredoxin oxidoreductase subunit beta: vorB (OBV_38020); pyruvate-ferredoxin/flavodoxin oxidoreductase: OBV_01090, OBV_03740, OBV_28860, OBV_35340, OBV_45490. Alternatively: Pyruvate + CoA + Oxidized flavodoxin <=> Acetyl-CoA + CO2 + Reduced flavodoxin (R10866, EC 1.2.8.1). Catalysed by pyruvate-ferredoxin/flavodoxin oxidoreductase: OBV_01090, OBV_03740, OBV_28860, OBV_35340, OBV_45490.
Step 4: Enzyme N6-(dihydrolipoyl)lysine => Enzyme N6-(lipoyl)lysine. Enzyme N6-(dihydrolipoyl)lysine + NAD+ <=> Enzyme N6-(lipoyl)lysine + NADH + H+ (R07618, EC 1.8.1.4). Catalysed by dihydrolipoyl dehydrogenase: acoL, lpd.

Cysteine biosynthesis, serine => cysteine (module M00021, complete in this genome):
Step 1: L-Serine => O-Acetyl-L-serine. L-Serine + Acetyl-CoA <=> O-Acetyl-L-serine + CoA (R00586, EC 2.3.1.30). Catalysed by serine O-acetyltransferase: cysE (OBV_06390), OBV_09490.
Step 2: O-Acetyl-L-serine + Hydrogen sulfide => L-Cysteine. O-Acetyl-L-serine + Hydrogen sulfide <=> L-Cysteine + Acetate (R00897, EC 2.5.1.47). Catalysed by cysteine synthase: OBV_28290, OBV_33790.

Phosphate acetyltransferase-acetate kinase pathway, acetyl-CoA => acetate (module M00579, complete in this genome):
Step 1: Acetyl-CoA <=> Acetyl phosphate. Acetyl-CoA + Orthophosphate <=> CoA + Acetyl phosphate (R00230, EC 2.3.1.8). Catalysed by phosphate acetyltransferase: pta (OBV_01450).
Step 2: Acetyl phosphate <=> Acetate. ATP + Acetate <=> ADP + Acetyl phosphate (R00315, EC 2.7.2.1). Catalysed by acetate kinase: ackA (OBV_33950).

Glycolysis (Embden-Meyerhof pathway), glucose => pyruvate (module M00001, partly present):
Step 1: alpha-D-Glucose => alpha-D-Glucose 6-phosphate. ATP + alpha-D-Glucose <=> ADP + alpha-D-Glucose 6-phosphate (R01786, EC 2.7.1.2). Catalysed by glucokinase: glk (OBV_20790).
Step 2: alpha-D-Glucose 6-phosphate <=> D-Fructose 6-phosphate (R13199, EC 5.3.1.9). Catalysed by glucose-6-phosphate isomerase: pgi (OBV_02810).
Step 3: D-Fructose 6-phosphate => D-Fructose 1,6-bisphosphate. ATP + D-Fructose 6-phosphate <=> ADP + D-Fructose 1,6-bisphosphate (R00756, EC 2.7.1.11). Catalysed by ATP-dependent phosphofructokinase / diphosphate-dependent phosphofructokinase: pfk (OBV_22980).
Step 4: D-Fructose 1,6-bisphosphate <=> Glycerone phosphate + D-Glyceraldehyde 3-phosphate (R01068, EC 4.1.2.13). Catalysed by fructose-bisphosphate aldolase, class II: fba (OBV_22970).
Step 5: Glycerone phosphate <=> D-Glyceraldehyde 3-phosphate. D-Glyceraldehyde 3-phosphate <=> Glycerone phosphate (R01015, EC 5.3.1.1). Catalysed by triosephosphate isomerase (TIM): tpiA (OBV_03000).
Step 6: D-Glyceraldehyde 3-phosphate <=> 3-Phospho-D-glyceroyl phosphate. D-Glyceraldehyde 3-phosphate + Orthophosphate + NAD+ <=> 3-Phospho-D-glyceroyl phosphate + NADH + H+ (R01061, EC 1.2.1.12). Catalysed by glyceraldehyde 3-phosphate dehydrogenase (phosphorylating): gap (OBV_02440), gap (OBV_37300).
Step 7: 3-Phospho-D-glyceroyl phosphate <=> 3-Phospho-D-glycerate. ATP + 3-Phospho-D-glycerate <=> ADP + 3-Phospho-D-glyceroyl phosphate (R01512, EC 2.7.2.3). Catalysed by phosphoglycerate kinase: pgk (OBV_02990).
Step 8: 3-Phospho-D-glycerate <=> 2-Phospho-D-glycerate. 2-Phospho-D-glycerate <=> 3-Phospho-D-glycerate (R01518, EC 5.4.2.11, 5.4.2.12). Catalysed by 2,3-bisphosphoglycerate-dependent phosphoglycerate mutase: gpmA (OBV_14940); 2,3-bisphosphoglycerate-independent phosphoglycerate mutase: gpmI (OBV_03020).
Step 9: 2-Phospho-D-glycerate <=> Phosphoenolpyruvate. Reaction R00658. No gene is listed for this step.
Step 10: Phosphoenolpyruvate => Pyruvate. ATP + Pyruvate <=> ADP + Phosphoenolpyruvate (R00200, EC 2.7.1.40). Catalysed by pyruvate kinase: pyk (OBV_27990).

Reductive pentose phosphate cycle (Calvin cycle) (module M00165, partly present):
Step 1: CO2 + D-Ribulose 1,5-bisphosphate => 3-Phospho-D-glycerate. Reaction R00024. No gene is listed for this step.
Step 2: 3-Phospho-D-glycerate <=> 3-Phospho-D-glyceroyl phosphate. Reaction R01512 (pgk), as in step 7 of module M00001.
Step 3: 3-Phospho-D-glyceroyl phosphate <=> D-Glyceraldehyde 3-phosphate. Reaction R01061 (gap), as in step 6 of module M00001.
Step 4: D-Glyceraldehyde 3-phosphate <=> Glycerone phosphate. Reaction R01015 (tpiA), as in step 5 of module M00001.
Step 5: D-Glyceraldehyde 3-phosphate + Glycerone phosphate <=> D-Fructose 1,6-bisphosphate. Reaction R01068 (fba), as in step 4 of module M00001.
Step 6: D-Fructose 1,6-bisphosphate => D-Fructose 6-phosphate. Reaction R00762. No gene is listed for this step.
Step 7: D-Fructose 6-phosphate + D-Glyceraldehyde 3-phosphate <=> D-Erythrose 4-phosphate + D-Xylulose 5-phosphate (R01067, EC 2.2.1.1). Catalysed by transketolase: OBV_37250, OBV_37260.
Step 8: D-Erythrose 4-phosphate + Glycerone phosphate => Sedoheptulose 1,7-bisphosphate. Sedoheptulose 1,7-bisphosphate <=> Glycerone phosphate + D-Erythrose 4-phosphate (R01829, EC 4.1.2.13). Catalysed by fructose-bisphosphate aldolase, class II: fba.
Step 9: From the product of step 7: D-Erythrose 4-phosphate + D-Fructose 6-phosphate <=> Sedoheptulose 7-phosphate + D-Glyceraldehyde 3-phosphate. Reaction R08575. No gene is listed for this step.
Step 10: From the product of step 8: Sedoheptulose 1,7-bisphosphate => Sedoheptulose 7-phosphate. Reaction R01845. No gene is listed for this step.
Step 11: Sedoheptulose 7-phosphate + D-Glyceraldehyde 3-phosphate <=> D-Ribose 5-phosphate + D-Xylulose 5-phosphate (R01641, EC 2.2.1.1). Catalysed by transketolase: OBV_37250, OBV_37260.
Step 12: D-Ribose 5-phosphate <=> D-Ribulose 5-phosphate (R01056, EC 5.3.1.6). Catalysed by ribose 5-phosphate isomerase B: rpiB (OBV_00750).
Step 13: From the product of step 11: D-Xylulose 5-phosphate <=> D-Ribulose 5-phosphate. D-Ribulose 5-phosphate <=> D-Xylulose 5-phosphate (R01529, EC 5.1.3.1). Catalysed by ribulose-phosphate 3-epimerase: rpe (OBV_06340).
Step 14: D-Ribulose 5-phosphate => D-Ribulose 1,5-bisphosphate. Reaction R01523. No gene is listed for this step.

Semi-phosphorylative Entner-Doudoroff pathway, gluconate => glycerate-3P (module M00308, partly present):
Step 1: D-Gluconic acid => 2-Dehydro-3-deoxy-D-gluconate. Reaction R01538. No gene is listed for this step.
Step 2: 2-Dehydro-3-deoxy-D-gluconate => 2-Dehydro-3-deoxy-6-phospho-D-gluconate. ATP + 2-Dehydro-3-deoxy-D-gluconate <=> ADP + 2-Dehydro-3-deoxy-6-phospho-D-gluconate (R01541, EC 2.7.1.45). Catalysed by 2-dehydro-3-deoxygluconokinase: kdgK (OBV_11500).
Step 3: 2-Dehydro-3-deoxy-6-phospho-D-gluconate <=> D-Glyceraldehyde 3-phosphate + Pyruvate (R05605, EC 4.1.2.14). Catalysed by 2-dehydro-3-deoxyphosphogluconate aldolase / (4S)-4-hydroxy-2-oxoglutarate aldolase: eda (OBV_11490).
Step 4: D-Glyceraldehyde 3-phosphate <=> 3-Phospho-D-glyceroyl phosphate. Reaction R01061 (gap), as in step 6 of module M00001.
Step 5: 3-Phospho-D-glyceroyl phosphate <=> 3-Phospho-D-glycerate. Reaction R01512 (pgk), as in step 7 of module M00001.

Serine biosynthesis, glycerate-3P => serine (module M00020, partly present):
Step 1: 3-Phospho-D-glycerate => 3-Phosphonooxypyruvate. 3-Phospho-D-glycerate + NAD+ <=> 3-Phosphonooxypyruvate + NADH + H+ (R01513, EC 1.1.1.95). Catalysed by D-3-phosphoglycerate dehydrogenase / 2-oxoglutarate reductase: gyaR (OBV_03800), OBV_10850, OBV_11560, OBV_24290, OBV_26760, OBV_40110, OBV_45110.
Step 2: 3-Phosphonooxypyruvate => O-Phospho-L-serine. O-Phospho-L-serine + 2-Oxoglutarate <=> 3-Phosphonooxypyruvate + L-Glutamate (R04173, EC 2.6.1.52). Catalysed by phosphoserine aminotransferase: serC (OBV_26750).
Step 3: O-Phospho-L-serine => L-Serine. Reaction R00582. No gene is listed for this step.

Citrate cycle, first carbon oxidation, oxaloacetate => 2-oxoglutarate (module M00010, partly present):
Step 1: Oxaloacetate + Acetyl-CoA <=> Citrate. Citrate + CoA <=> Acetyl-CoA + H2O + Oxaloacetate (R00351, EC 2.3.3.5). Catalysed by 2-methylcitrate synthase: gltA (OBV_29110).
Step 2: Citrate => Isocitrate. Reaction R01325 then R01900 or R01324. No gene is listed for this step.
Step 3: Isocitrate => 2-Oxoglutarate. Isocitrate + NADP+ <=> Oxalosuccinate + NADPH + H+ (R01899, EC 1.1.1.42). Catalysed by isocitrate dehydrogenase: icd (OBV_33750). Then: Oxalosuccinate <=> 2-Oxoglutarate + CO2 (R00268, EC 1.1.1.42). Catalysed by isocitrate dehydrogenase: icd. Alternatively: Isocitrate + NADP+ <=> 2-Oxoglutarate + CO2 + NADPH + H+ (R00267, EC 1.1.1.42). Catalysed by isocitrate dehydrogenase: icd.

Further reactions:
- Acetyl-CoA => Malonyl-CoA. ATP + Acetyl-CoA + HCO3- <=> ADP + Orthophosphate + Malonyl-CoA (R00742, EC 6.4.1.2). Catalysed by acetyl-CoA carboxylase, biotin carboxylase subunit: accC (OBV_37400); acetyl-CoA carboxylase carboxyl transferase subunit alpha: accA (OBV_37380); acetyl-CoA carboxylase carboxyl transferase subunit beta: accD (OBV_37390); acetyl-CoA carboxylase biotin carboxyl carrier protein: accB (OBV_37410).
- Fumarate <=> (S)-Malate. (S)-Malate <=> Fumarate + H2O (R01082, EC 4.2.1.2). Catalysed by fumarate hydratase, class II: fumC (OBV_37230).
- 4-Hydroxybutyryl-CoA <=> Crotonoyl-CoA. 4-Hydroxybutyryl-CoA <=> Crotonoyl-CoA + H2O (R10782, EC 4.2.1.120). Catalysed by 4-hydroxybutyryl-CoA dehydratase / vinylacetyl-CoA-Delta-isomerase: abfD (OBV_01110), abfD (OBV_03760), abfD (OBV_28840), abfD (OBV_33370), abfD (OBV_35330), abfD (OBV_40730).
- Crotonoyl-CoA <=> (S)-3-Hydroxybutanoyl-CoA. (S)-3-Hydroxybutanoyl-CoA <=> Crotonoyl-CoA + H2O (R03026, EC 4.2.1.150). Catalysed by short-chain-enoyl-CoA hydratase: crt (OBV_16220), OBV_24180, crt (OBV_28850), crt (OBV_40720).
- Acetoacetyl-CoA <=> Acetyl-CoA. 2 Acetyl-CoA <=> CoA + Acetoacetyl-CoA (R00238, EC 2.3.1.9). Catalysed by acetyl-CoA C-acetyltransferase: OBV_02900, OBV_24170, OBV_40710.
- Pyruvate => Phosphoenolpyruvate. ATP + Pyruvate + Orthophosphate <=> AMP + Phosphoenolpyruvate + Diphosphate (R00206, EC 2.7.9.1). Catalysed by pyruvate, orthophosphate dikinase: ppdK (OBV_45540).
- Pyruvate => Oxaloacetate. ATP + Pyruvate + HCO3- <=> ADP + Orthophosphate + Oxaloacetate (R00344, EC 6.4.1.1). Catalysed by pyruvate carboxylase: pyc (OBV_21050).
- Succinyl-CoA <=> 2-Oxoglutarate. 2 Reduced ferredoxin + Succinyl-CoA + CO2 + 2 H+ <=> 2 Oxidized ferredoxin + 2-Oxoglutarate + CoA (R01197, EC 1.2.7.11, 1.2.7.3). Catalysed by 2-oxoglutarate/2-oxoacid ferredoxin oxidoreductase subunit alpha: vorA; 2-oxoglutarate/2-oxoacid ferredoxin oxidoreductase subunit beta: vorB; 2-oxoglutarate ferredoxin oxidoreductase subunit delta: vorD (OBV_38000); 2-oxoglutarate ferredoxin oxidoreductase subunit gamma: vorC (OBV_38030).
- Glycine => L-Serine. 5,10-Methylenetetrahydrofolate + Glycine + H2O <=> Tetrahydrofolate + L-Serine (R00945, EC 2.1.2.1). Catalysed by glycine hydroxymethyltransferase: glyA (OBV_15680), glyA (OBV_16360).
- (S)-Malate <=> Pyruvate. (S)-Malate + NAD+ <=> Pyruvate + CO2 + NADH + H+ (R00214, EC 1.1.1.38). Catalysed by malate dehydrogenase (oxaloacetate-decarboxylating): OBV_25700, OBV_33030.
- Formate + Tetrahydrofolate => 10-Formyltetrahydrofolate. Tetrahydrofolate + Formate + ATP <=> ADP + Orthophosphate + 10-Formyltetrahydrofolate (R00943, EC 6.3.4.3). Catalysed by formate--tetrahydrofolate ligase: fhs (OBV_12260), fhs (OBV_16320).
- 10-Formyltetrahydrofolate => 5,10-Methenyltetrahydrofolate. 5,10-Methenyltetrahydrofolate + H2O <=> 10-Formyltetrahydrofolate + H+ (R01655, EC 3.5.4.9). Catalysed by methylenetetrahydrofolate dehydrogenase (NADP+) / methenyltetrahydrofolate cyclohydrolase: folD (OBV_13520), folD (OBV_16300); methenyltetrahydrofolate cyclohydrolase: OBV_12240, fchA (OBV_13510), fchA (OBV_16310).
- 5,10-Methenyltetrahydrofolate => 5,10-Methylenetetrahydrofolate. 5,10-Methylenetetrahydrofolate + NADP+ <=> 5,10-Methenyltetrahydrofolate + NADPH (R01220, EC 1.5.1.5). Catalysed by methylenetetrahydrofolate dehydrogenase (NADP+) / methenyltetrahydrofolate cyclohydrolase: folD.
- Propanoyl-CoA => Propenoyl-CoA. Electron-transferring flavoprotein + Propanoyl-CoA <=> Reduced electron-transferring flavoprotein + Propenoyl-CoA (R04432, EC 1.3.8.1). Catalysed by butyryl-CoA dehydrogenase: acdA (OBV_03770), acdA (OBV_16240).
- D-Ribose 5-phosphate <=> 5-Phospho-alpha-D-ribose 1-diphosphate. ATP + D-Ribose 5-phosphate <=> AMP + 5-Phospho-alpha-D-ribose 1-diphosphate (R01049, EC 2.7.6.1). Catalysed by ribose-phosphate pyrophosphokinase: prs (OBV_02960).
- Butanoyl-CoA => Crotonoyl-CoA. Butanoyl-CoA + FAD <=> FADH2 + Crotonoyl-CoA (R01175, EC 1.3.8.1). Catalysed by butyryl-CoA dehydrogenase: acdA.
- (S)-3-Hydroxybutanoyl-CoA <=> Acetoacetyl-CoA. (S)-3-Hydroxybutanoyl-CoA + NADP+ <=> Acetoacetyl-CoA + NADPH + H+ (R01976, EC 1.1.1.157). Catalysed by 3-hydroxybutyryl-CoA dehydrogenase: OBV_06000, hbd (OBV_16230), OBV_24160.
- 2-Oxoglutarate => Succinyl-CoA. 2-Oxoglutarate + CoA + NAD+ <=> Succinyl-CoA + CO2 + NADH + H+ (R08549, EC 1.2.1.105). Catalysed by dihydrolipoyl dehydrogenase: acoL, lpd.
- alpha-D-Glucose 6-phosphate <=> beta-D-Fructose 6-phosphate (R02740, EC 5.3.1.9). Catalysed by glucose-6-phosphate isomerase: pgi.
- L-Serine => Ammonia + Pyruvate. L-Serine <=> Pyruvate + Ammonia (R00220, EC 4.3.1.17, 4.3.1.19). Catalysed by L-serine dehydratase: sdhB (OBV_20380), sdhA (OBV_20390), OBV_37200; threonine dehydratase: OBV_00890, OBV_04820, OBV_40170.
- Ammonia => Carbamoyl phosphate. ATP + Ammonia + HCO3- <=> ADP + Carbamoyl phosphate + H2O (R00150, EC 2.7.2.2). Catalysed by carbamate kinase: arcC (OBV_28330).

Modules complete in this genome:
- Cysteine biosynthesis, serine => cysteine (M00021)
- PRPP biosynthesis, ribose-5P => PRPP (M00005)
- Glycine cleavage system (M00621)
- Phosphate acetyltransferase-acetate kinase pathway, acetyl-CoA => acetate (M00579)
- Pyruvate oxidation, pyruvate => acetyl-CoA (M00307)
